YL2 (AGStecher/OMM12-Resource): D-arabinose degradation V
Organism: Bifidobacterium animalis
26 reactions and 3 genes.

- NAD + Glycerol ⇌ H+ + NADH + D-Glyceraldehyde in the cytosol. Glycerol:NAD+ oxidoreductase (EC 1.1.1.1), encoded by QQQ89607_1 or QQQ90282_1 or QQQ90558_1. KEGG R01036; MetaNetX MNXR95709.
- NADP + Glycerol ⇌ H+ + NADPH + D-Glyceraldehyde in the cytosol. Glycerol:NADP+ oxidoreductase (EC 1.1.1.2), encoded by QQQ89607_1 or QQQ90282_1. KEGG R01041; MetaNetX MNXR95711.
- NADP + Xylitol ⇌ H+ + NADPH + Xylose in the cytosol. Xylitol:NADP+ oxidoreductase (EC 1.1.1.21, 1.1.1.139), encoded by QQQ89607_1 or QQQ90282_1. KEGG R01431; MetaNetX MNXR105261.
- NAD + L-Lyxitol ⇌ H+ + NADH + L-Arabinose in the cytosol. L-Arabitol:NAD+ 1-oxidoreductase (EC 1.1.1.21, 1.1.1.139), encoded by QQQ89607_1 or QQQ90282_1. KEGG R01758; MetaNetX MNXR107157.
- NADP + L-Lyxitol ⇌ H+ + NADPH + L-Arabinose in the cytosol. L-Arabitol:NADP+ 1-oxidoreductase (EC 1.1.1.21, 1.1.1.139), encoded by QQQ89607_1 or QQQ90282_1. KEGG R01759; MetaNetX MNXR107158.
- NADP + Sorbitol ⇌ H+ + D-Glucose + NADPH in the cytosol. D-Glucitol:NADP+ 1-oxidoreductase (EC 1.1.1.21, 1.1.1.139), encoded by QQQ89607_1 or QQQ90282_1.
- NADP + 1,2-Propanediol ⇌ H+ + NADPH + Lactaldehyde in the cytosol. Propane-1,2-diol:NAD+ 1-oxidoreductase (EC 1.1.1.21, 1.1.1.139), encoded by QQQ89607_1 or QQQ90282_1. KEGG R02259, R02577; MetaNetX MNXR107414.
- NAD + Lactaldehyde ⇌ H+ + NADH + 2-Oxopropanal in the cytosol. Lactaldehyde:NAD+ 1-oxidoreductase (EC 1.1.1.21, 1.1.1.139), encoded by QQQ89607_1 or QQQ90282_1. KEGG R02531, R10715; MetaNetX MNXR95715.
- NAD + D-Lactaldehyde ⇌ H+ + NADH + 2-Oxopropanal in the cytosol. (R)-Lactaldehyde:NAD+ oxidoreductase (EC 1.1.1.78), encoded by QQQ89607_1 or QQQ90282_1. KEGG R02527; MetaNetX MNXR101008.
- NAD + L-Lactaldehyde ⇌ H+ + NADH + 2-Oxopropanal in the cytosol. Lactaldehyde:NAD+ 1-oxidoreductase (EC 1.1.1.21, 1.1.1.139), encoded by QQQ89607_1 or QQQ90282_1.
- NAD + Alditol ⇌ H+ + NADH + Aldose in the cytosol. Alditol:NAD+ 1-oxidoreductase (EC 1.1.1.21, 1.1.1.139), encoded by QQQ89607_1 or QQQ90282_1. KEGG R02819; MetaNetX MNXR107749.
- NADP + Alditol ⇌ H+ + NADPH + Aldose in the cytosol. Alditol:NADP+ 1-oxidoreductase (EC 1.1.1.21, 1.1.1.139), encoded by QQQ89607_1 or QQQ90282_1. KEGG R02820; MetaNetX MNXR107750.
- H+ + NADH + Galactose ⇌ NAD + Dulcose in the cytosol. galactitol:NAD+ 1-oxidoreductase (EC 1.1.1.21, 1.1.1.139), encoded by QQQ89607_1 or QQQ90282_1. KEGG R01093; MetaNetX MNXR106821.
- H+ + NADPH + Galactose ⇌ NADP + Dulcose in the cytosol. galactitol:NADP+ 1-oxidoreductase (EC 1.1.1.21, 1.1.1.139), encoded by QQQ89607_1 or QQQ90282_1. KEGG R01095; MetaNetX MNXR100003.
- H+ + NADH + beta D-Galactose ⇌ NAD + Dulcose in the cytosol. galactitol:NAD+ 1-oxidoreductase (EC 1.1.1.21, 1.1.1.139), encoded by QQQ89607_1 or QQQ90282_1.
- H+ + NADH + alpha-D-Galactose ⇌ NAD + Dulcose in the cytosol. galactitol:NAD+ 1-oxidoreductase (EC 1.1.1.21, 1.1.1.139), encoded by QQQ89607_1 or QQQ90282_1.
- H+ + NADPH + beta D-Galactose ⇌ NADP + Dulcose in the cytosol. galactitol:NADP+ 1-oxidoreductase (EC 1.1.1.21, 1.1.1.139), encoded by QQQ89607_1 or QQQ90282_1.
- H+ + NADPH + alpha-D-Galactose ⇌ NADP + Dulcose in the cytosol. galactitol:NADP+ 1-oxidoreductase (EC 1.1.1.21, 1.1.1.139), encoded by QQQ89607_1 or QQQ90282_1.
- NADP + Xylitol ⇌ H+ + NADPH + alpha-D-Xylose in the cytosol. xylitol:NADP+ oxidoreductase (EC 1.1.1.21, 1.1.1.139), encoded by QQQ89607_1 or QQQ90282_1.
- NADP + Xylitol ⇌ H+ + NADPH + beta-D-Xylose in the cytosol. xylitol:NADP+ oxidoreductase (EC 1.1.1.21, 1.1.1.139), encoded by QQQ89607_1 or QQQ90282_1.
- NAD + L-Lyxitol ⇌ H+ + NADH + beta-L-Arabinose in the cytosol. L-Arabitol:NAD+ 1-oxidoreductase (EC 1.1.1.21, 1.1.1.139), encoded by QQQ89607_1 or QQQ90282_1.
- NADP + L-Lyxitol ⇌ H+ + NADPH + beta-L-Arabinose in the cytosol. L-Arabitol:NADP+ 1-oxidoreductase (EC 1.1.1.21, 1.1.1.139), encoded by QQQ89607_1 or QQQ90282_1.
- NAD + L-Lyxitol ⇌ H+ + NADH + alpha-L-Arabinose in the cytosol. L-Arabitol:NAD+ 1-oxidoreductase (EC 1.1.1.21, 1.1.1.139), encoded by QQQ89607_1 or QQQ90282_1.
- NADP + L-Lyxitol ⇌ H+ + NADPH + alpha-L-Arabinose in the cytosol. L-Arabitol:NADP+ 1-oxidoreductase (EC 1.1.1.21, 1.1.1.139), encoded by QQQ89607_1 or QQQ90282_1.
- NADP + (2S)-propane-1,2-diol ⇌ H+ + NADPH + L-Lactaldehyde in the cytosol. Propane-1,2-diol:NAD+ 1-oxidoreductase (EC 1.1.1.21, 1.1.1.139), encoded by QQQ89607_1 or QQQ90282_1.
- NADP + (R)-1,2-Propanediol ⇌ H+ + NADPH + D-Lactaldehyde in the cytosol. Propane-1,2-diol:NAD+ 1-oxidoreductase (EC 1.1.1.21, 1.1.1.139), encoded by QQQ89607_1 or QQQ90282_1.